Generated by homology with MetaCyc database (JunGeng/Microbiota-D3): pentose phosphate pathway (partial)
Organism: an organism or community that the file does not name
3 reactions and 3 genes.

1. ribulose-phosphate 3-epimerase;ribulose phosphate 3-epimerase;pentose-5-phosphate 3-epimerase (RIBULP3EPIM-RXN), EC 5.1.3.1
   D-ribulose 5-phosphate <=> D-xylulose 5-phosphate  (system)
   Genes: WP_022237103.1 or WP_044928253.1

2. transketolase;D-fructose 6-phosphate:D-glyceraldehyde-3-phosphate glycolaldehydetransferase (2TRANSKETO-RXN), EC 2.2.1.1
   D-erythrose 4-phosphate + D-xylulose 5-phosphate <=> beta-D-fructofuranose 6-phosphate + D-glyceraldehyde 3-phosphate  (system)
   Genes: WP_044929365.1

3. transketolase;sedoheptulose-7-phosphate:D-glyceraldehyde-3-phosphate glycoaldehyde transferase (1TRANSKETO-RXN), EC 2.2.1.1
   Sedoheptulose7-phosphate + D-glyceraldehyde 3-phosphate <=> ribose-5-phosphate + D-xylulose 5-phosphate  (system)
   Genes: WP_044929365.1